Folate biosynthesis in Aliivibrio fischeri ES114
Subsystem of KBase model GCF_000011805.1, a genome-scale metabolic model of Aliivibrio fischeri ES114. It holds 15 reactions and 11 genes.
The model file names no subsystems; reactions are grouped by the subsystem or pathway that their identifiers have in BiGG, VMH, KEGG or MetaCyc, so a group may be only a fragment of its pathway.

1. 5,6,7,8-tetrahydrobiopterin:NAD+ oxidoreductase (rxn01313_c0), EC 1.5.1.34, 1.6.99.7
   NADH + H+ + Dihydrobiopterin <-> NAD + Tetrahydrobiopterin  (cytosol)
   Genes: VF_RS14060 [VF_A0113] and VF_RS16915 [VF_A0691]

2. 5,6,7,8-tetrahydrobiopterin:NADP+ oxidoreductase (rxn01314_c0), EC 1.5.1.34
   NADPH + H+ + Dihydrobiopterin <-> NADP + Tetrahydrobiopterin  (cytosol)
   Genes: VF_RS14060 [VF_A0113] and VF_RS16915 [VF_A0691]

3. chorismate:L-glutamine aminotransferase (rxn01257_c0), EC 2.6.1.85
   L-Glutamine + Chorismate <-> L-Glutamate + ADC  (cytosol)
   Genes: VF_RS11865 [VF_2285] or VF_RS05375 [VF_1032] or pabB [VF_1179]

4. 7,8-dihydropteroate:L-glutamate ligase (ADP-forming) (rxn01603_c0), EC 6.3.2.12, 6.3.2.17
   ATP + L-Glutamate + Dihydropteroate -> ADP + Phosphate + H+ + Dihydrofolate  (cytosol)
   Genes: folC [VF_1694]

5. Tetrahydrofolate:L-glutamate gamma-ligase (ADP-forming) (rxn00689_c0), EC 6.3.2.17
   ATP + L-Glutamate + Tetrahydrofolate -> ADP + Phosphate + H+ + THF-L-glutamate  (cytosol)
   Genes: folC [VF_1694]

6. 4-amino-4-deoxychorismate pyruvate-lyase (rxn03841_c0), EC 4.1.3.38
   ADC -> Pyruvate + H+ + ABEE  (cytosol)
   Genes: pabC [VF_1737]

7. 2-amino-4-hydroxy-6-hydroxymethyl-7,8-dihydropteridine-diphosphate:4-aminobenzoate 2-amino-4-hydroxydihydropteridine-6-methenyltransferase (rxn02201_c0), EC 2.5.1.15
   ABEE + 2-Amino-4-hydroxy-6-hydroxymethyl-7-8-dihydropteridinediphosphate -> PPi + H+ + Dihydropteroate  (cytosol)
   Genes: folP [VF_0480]

8. 2-amino-4-hydroxy-6-hydroxymethyl-7,8-dihydropteridine:4-aminobenzoate 2-amino-4-hydroxydihydropteridine-6-methenyltransferase (rxn02200_c0), EC 2.5.1.15
   ABEE + 6-hydroxymethyl dihydropterin <-> H2O + Dihydropteroate  (cytosol)
   Genes: folP [VF_0480]

9. GTP 8,9-hydrolase (rxn00302_c0), EC 3.5.4.16
   H2O + GTP -> Formamidopyrimidine nucleoside triphosphate  (cytosol)
   Genes: folE [VF_1607]

10. formamidopyrimidine nucleoside triphosphate amidohydrolase (rxn03419_c0), EC 3.5.4.16
   H2O + Formamidopyrimidine nucleoside triphosphate <-> Formate + H+ + 2,5-Diaminopyrimidine nucleoside triphosphate  (cytosol)
   Genes: folE [VF_1607]

11. 2,5-Diaminopyrimidine nucleoside triphosphate mutase (rxn03421_c0), EC 3.5.4.16
   2,5-Diaminopyrimidine nucleoside triphosphate <-> 2,5-Diamino-6-(5'-triphosphoryl-3',4'-trihydroxy-2'-oxopentyl)- amino-4-oxopyrimidine  (cytosol)
   Genes: folE [VF_1607]

12. 2-Amino-4-hydroxy-6-(erythro-1,2,3-trihydroxypropyl) dihydropteridine triphosphate hydrolase (rxn03174_c0), EC 3.5.4.16
   2,5-Diamino-6-(5'-triphosphoryl-3',4'-trihydroxy-2'-oxopentyl)- amino-4-oxopyrimidine -> H2O + 7,8-Dihydroneopterin 3'-triphosphate  (cytosol)
   Genes: folE [VF_1607]

13. 2-Amino-4-hydroxy-6-(erythro-1,2,3-trihydroxypropyl) dihydropteridine triphosphate phosphohydrolase (alkaline optimum) (rxn03167_c0), EC 3.1.3.1
   3 H2O + 7,8-Dihydroneopterin 3'-triphosphate -> 3 Phosphate + 3 H+ + Dihydroneopterin  (cytosol)

14. 2-amino-4-hydroxy-6-(D-erythro-1,2,3-trihydroxypropyl)-7,8-dihydropteridine glycolaldehyde-lyase (rxn02504_c0), EC 4.1.2.25
   Dihydroneopterin <-> Glycolaldehyde + 6-hydroxymethyl dihydropterin  (cytosol)
   Genes: folB [VF_2247]

15. ATP:2-amino-4-hydroxy-6-hydroxymethyl-7,8-dihydropteridine 6'-pyrophosphotransferase (rxn02503_c0), EC 2.7.6.3
   ATP + 6-hydroxymethyl dihydropterin <-> AMP + H+ + 2-Amino-4-hydroxy-6-hydroxymethyl-7-8-dihydropteridinediphosphate  (cytosol)
   Genes: folK [VF_2168] and folK [VF_2246]

Genes: folP, folB, folE, folK, VF_RS14060, VF_RS16915, pabC, VF_RS11865, VF_RS05375, pabB, folC